One subsystem of MEint10152Balanced (celawson87/reverseEcology), a genome-scale metabolic model of an organism or community that the file does not name: 6 reactions and 1 gene.

1. (R)-2,3-Dihydroxy-3-methylpentanoate:NADP+ oxidoreductase, EC 1.1.1.86
   NADP + 2,3-Dihydroxy-3-methylvalerate ⇌ H+ + NADPH + (R)-3-Hydroxy-3-methyl-2-oxopentanoate  (cytoplasm)
   Genes: kb|g.236126.CDS.1065

2. (S)-2-Aceto-2-hydroxybutanoate:NADP+ oxidoreductase (isomerizing), EC 1.1.1.86, 5.4.99.3
   2-Aceto-2-hydroxybutanoate ⇌ (R)-3-Hydroxy-3-methyl-2-oxopentanoate  (cytoplasm)
   Genes: kb|g.236126.CDS.1065

3. 2-Acetolactate methylmutase, EC 5.4.99.3, 1.1.1.86
   ALCTT ⇌ 2-Oxo-3-hydroxyisovalerate  (cytoplasm)
   Genes: kb|g.236126.CDS.1065

4. (R)-2,3-Dihydroxy-3-methylbutanoate:NADP+ oxidoreductase, EC 1.1.1.86
   NADP + 2,3-Dihydroxy-isovalerate ⇌ H+ + NADPH + 2-Oxo-3-hydroxyisovalerate  (cytoplasm)
   Genes: kb|g.236126.CDS.1065

5. 2,3-Dihydroxy-3-methylbutanoate:NADP+ oxidoreductase (isomerizing), EC 1.1.1.86
   H+ + NADPH + ALCTT ⇌ NADP + 2,3-Dihydroxy-isovalerate  (cytoplasm)
   Genes: kb|g.236126.CDS.1065

6. (R)-Pantoate:NADP+ 2-oxidoreductase, EC 1.1.1.169
   NADP + Pantoate ⇌ H+ + NADPH + 2-Dehydropantoate  (cytoplasm)
   Genes: kb|g.236126.CDS.1065

Subsystem: Coenzyme A Biosynthesis|Branched-Chain Amino Acid Biosynthesis